Organism: Saccharomyces cerevisiae
Category: Metabolic

Description:
The biosynthesis of cardiolipin (CL) begins in the endoplasmic reticulum. Glycerone phosphate interacts with an NADPH resulting in the release of NADP and glycerol 3-phosphate. Glycerol 3-phosphate reacts with glycerol-3-phosphate O-acyltransferase resulting in the release of 1-acyl-sn-glycerol 3-phosphate (lysophosphatidic acid or LysoPA). The resulting compound reacts with an acyl-CoA via lysophosphatidate acyltransferase, resulting in the release of a phosphatidic acid (PA or 1,2-diacyl-sn-glycerol 3-phosphate). Phosphatidic acid is transported to the mitochondrial outer membrane. Once in, it gets transported into the mitochondrial inner membrane. The phosphatidic acid reacts with cytidine triphosphate through a phosphatidate cytidyltransferase resulting in the release of a CDP-diacylglycerol (CDP-DG). The resulting compound reacts with a glycerol 3-phosphate through a CDP-diacylglycerol-glycerol-3-phosphate 3-phosphatidyltransferase resulting in the release of cytidine monophosphate and phosphatidylglycerophosphate (PGP). PGP reacts with phosphatidylglycerophosphatase GEP4 resulting in the release of phosphatidylglycerol (PG). PG reacts with a CDP-DG through a cardiolipin synthase resulting in the release of CL and cytidine monophosphate. Cardiolipin remodelling begins with the removal of an acyl chain to form 1-monolysocardiolipin (1-MLCL) via the lipase Cld1p. This is followed by the enzyme Taz1p transferring an acyl chain from a phospholipid (e.g. phosphatidylcholine) to reform cardiolipin.

Proteins:
Glycerol-3-phosphate O-acyltransferase 2 (GPT2, P36148); Glycerol-3-phosphate O-acyltransferase 1 (SCT1, P32784); acyl-CoA:lyso-phospholipid acyltransferase (ALE1, Q08548); Probable 1-acyl-sn-glycerol-3-phosphate acyltransferase (SLC1, P33333); Lipase 4 (TGL4, P36165); Lysophosphatidic acid:oleoyl-CoA acyltransferase 1 (LOA1, Q06508); Lipase 5 (TGL5, Q12043); CDP-diacylglycerol--glycerol-3-phosphate 3-phosphatidyltransferase (PGS1, P25578); Phosphatidate cytidylyltransferase, mitochondrial (TAM41, P53230); Phosphatidylglycerophosphatase GEP4, mitochondrial (GEP4, P38812); Protein UPS1, mitochondrial (UPS1, Q05776); Mitochondrial distribution and morphology protein 34 (MDM34, P53083); Phosphatidate cytidylyltransferase (CDS1, P38221); Mitochondrial distribution and morphology protein 35 (MDM35, O60200); Maintenance of mitochondrial morphology protein 1 (MMM1, P41800); Mitochondrial distribution and morphology protein 10 (MDM10, P18409); Mitochondrial distribution and morphology protein 12 (MDM12, Q92328); Cardiolipin synthase (CMP-forming) (CRD1, Q07560); lipase Cldp1 (CENPK1137D_3078, N1P9W4); transacylase Taz1p (CENPK1137D_1833, N1NWI7)

Metabolites:
(2E)-Hexadecenoyl-CoA; 1-MLCL(0:0/16:0/16:0/16:0); 1-palmitoylglycerol 3-phosphate; 2-MLCL(16:0/16:0/16:0/0:0); CDP-DG(14:1(11Z)/18:0); CDP-DG(18:0/20:1(13Z)); CL(14:1(11Z)/18:0/18:0/20:1(13Z)); Coenzyme A; Cytidine monophosphate; Cytidine triphosphate; Glycerol 3-phosphate; Glycerone phosphate; Hydrogen Ion; NADP; NADPH; PA(14:1(11Z)/18:0); PG(14:1(11Z)/18:0); PGP(14:1(11Z)/18:0); Palmityl-CoA; Phosphate; Pyrophosphate; Water

Reactions:
1. Hydrogen Ion + Glycerone phosphate + NADPH => NADP + Glycerol 3-phosphate
2. (2E)-Hexadecenoyl-CoA + Glycerol 3-phosphate => Coenzyme A + 1-palmitoylglycerol 3-phosphate; enzyme: Glycerol-3-phosphate O-acyltransferase (GPT2, SCT1)
3. Palmityl-CoA + 1-palmitoylglycerol 3-phosphate => Coenzyme A + PA(14:1(11Z)/18:0); enzyme: oleoyl-CoA: lysophosphatidate acyltransferase (LOA1, ALE1, TGL4, SLC1, TGL5)
4. Transport: PA(14:1(11Z)/18:0) [Endoplasmic Reticulum] => PA(14:1(11Z)/18:0) [Mitochondrial Outer Membrane]; transporter: ERMES COMPLEX (MMM1, MDM12, MDM10, MDM34)
5. Transport: PA(14:1(11Z)/18:0) [Mitochondrial Outer Membrane] => PA(14:1(11Z)/18:0) [Inner Membrane]; transporter: Ups1/Mdm35p heterodimer (UPS1, MDM35)
6. Cytidine triphosphate + Hydrogen Ion + PA(14:1(11Z)/18:0) => CDP-DG(14:1(11Z)/18:0) + Pyrophosphate; enzyme: Phosphatidate cytidylyltransferase (CDS1, TAM41); EC 2.7.7.41
7. CDP-DG(14:1(11Z)/18:0) + Glycerol 3-phosphate => Cytidine monophosphate + Hydrogen Ion + PGP(14:1(11Z)/18:0); enzyme: CDP-diacylglycerol--glycerol-3-phosphate 3-phosphatidyltransferase (PGS1); EC 2.7.8.5
8. Water + PGP(14:1(11Z)/18:0) => PG(14:1(11Z)/18:0) + Phosphate; enzyme: Phosphatidylglycerophosphatase GEP4, mitochondrial (GEP4); EC 3.1.3.27
9. PG(14:1(11Z)/18:0) + CDP-DG(18:0/20:1(13Z)) => Cytidine monophosphate + CL(14:1(11Z)/18:0/18:0/20:1(13Z)) + Hydrogen Ion; enzyme: Cardiolipin synthase (CMP-forming) (CRD1); EC 2.7.8.41
10. CL(14:1(11Z)/18:0/18:0/20:1(13Z)) => CL(14:1(11Z)/18:0/18:0/20:1(13Z)) (the change is not specified)
11. CL(14:1(11Z)/18:0/18:0/20:1(13Z)) => 1-MLCL(0:0/16:0/16:0/16:0); enzyme: lipase Cldp1 (CENPK1137D_3078)
12. 1-MLCL(0:0/16:0/16:0/16:0) => 2-MLCL(16:0/16:0/16:0/0:0)
13. 2-MLCL(16:0/16:0/16:0/0:0) => 2-MLCL(16:0/16:0/16:0/0:0) (the change is not specified)
14. 2-MLCL(16:0/16:0/16:0/0:0) => CL(14:1(11Z)/18:0/18:0/20:1(13Z)); enzyme: transacylase Taz1p (CENPK1137D_1833)

Pathway: Cardiolipin Biosynthesis CL(14:1(11Z)/18:0/18:0/20:1(13Z)) (SMP0009384, PW010242)